iND750 (opencobra/m_model_collection): Histidine metabolism
Organism: Saccharomyces cerevisiae S288C
11 reactions and 13 genes.
The model file names no subsystems; reactions are grouped by the subsystem or pathway that their identifiers have in BiGG, VMH, KEGG or MetaCyc, so a group may be only a fragment of its pathway.

1. Allantoate amidinohydrolase, reversible (ALLTAHr), EC 3.5.3.4
   H2O + Allantoate ⇌ (-)-Ureidoglycolate + Urea  (cytosol)
   Genes: DAL2 [YIR029W]

2. Imidazole-glycerol-3-phosphate synthase (IG3PS), EC 2.4.2.-, 4.1.3.-, 4.3.2.
   5-[(5-phospho-1-deoxyribulos-1-ylamino)methylideneamino]-1-(5-phosphoribosyl)imidazole-4-carboxamide + L-Glutamine → L-Glutamate + H+ + D-erythro-1-(Imidazol-4-yl)glycerol 3-phosphate + 5-Amino-1-(5-Phospho-D-ribosyl)imidazole-4-carboxamide  (cytosol)
   Genes: HIS7 [YBR248C]

3. imidazoleglycerol-phosphate dehydratase (IGPDH), EC 4.2.1.19
   D-erythro-1-(Imidazol-4-yl)glycerol 3-phosphate → H2O + 3-(Imidazol-4-yl)-2-oxopropyl phosphate  (cytosol)
   Genes: HIS3 [YOR202W]

4. histidinol-phosphate transaminase (HSTPT), EC 2.6.1.9
   L-Glutamate + 3-(Imidazol-4-yl)-2-oxopropyl phosphate → 2-Oxoglutarate + L-Histidinol phosphate  (cytosol)
   Genes: HIS5 [YIL116W]

5. histidinol-phosphatase (HISTP), EC 3.1.3.15
   H2O + L-Histidinol phosphate → Phosphate + L-Histidinol  (cytosol)
   Genes: HIS2 [YFR025C]

6. histidinol dehydrogenase (HISTD), EC 1.1.1.23
   H2O + 2 NAD+ + L-Histidinol → 3 H+ + 2 NADH + L-Histidine  (cytosol)
   Genes: HIS4 [YCL030C]

7. hnRNP arginine N-methyltransferase (ARMT), EC 2.1.1.-
   L-Histidine + S-Adenosyl-L-methionine → N(pai)-Methyl-L-histidine + H+ + S-Adenosyl-L-homocysteine  (cytosol)
   Genes: HMT1 [YBR034C]

8. phosphoribosylpyrophosphate synthetase (PRPPS), EC 2.7.6.1
   alpha-D-Ribose 5-phosphate + ATP ⇌ 5-Phospho-alpha-D-ribose 1-diphosphate + H+ + AMP  (cytosol)
   Genes: PRS1 [YKL181W] or PRS2 [YER099C] or PRS3 [YHL011C] or PRS4 [YBL068W] or PRS5 [YOL061W]

9. ATP phosphoribosyltransferase (ATPPRT), EC 2.4.2.17
   5-Phospho-alpha-D-ribose 1-diphosphate + ATP → Diphosphate + 1-(5-Phosphoribosyl)-ATP  (cytosol)
   Genes: HIS1 [YER055C]

10. phosphoribosyl-ATP pyrophosphatase (PRATPP), EC 3.6.1.31
   H2O + 1-(5-Phosphoribosyl)-ATP → Diphosphate + H+ + 1-(5-Phosphoribosyl)-AMP  (cytosol)
   Genes: HIS4 [YCL030C]

11. phosphoribosyl-AMP cyclohydrolase (PRAMPC), EC 3.5.4.19
   H2O + 1-(5-Phosphoribosyl)-AMP → 1-(5-Phosphoribosyl)-5-[(5-phosphoribosylamino)methylideneamino]imidazole-4-carboxamide  (cytosol)
   Genes: HIS4 [YCL030C]

Genes: DAL2, HMT1, HIS1, HIS4, HIS2, HIS5, HIS7, HIS3, PRS1, PRS2, PRS3, PRS4, PRS5